One subsystem of AGORA2 Clostridioides difficile 002 P50 2011, a genome-scale metabolic model of Clostridioides difficile 002 P50 2011, version 2.01: 62 reactions and 39 genes.

1. dTDP-4-amino-4,6-dideoxy-D-glucose ammonia-lyase(dTDP-3-oxo-4,6-dideoxy-D-glucose-forming)
   dTDP-4-amino-4,6-dideoxy-D-galactose ⇌ dTDP-3-oxo-4,6-dideoxy-D-glucose + Ammonium  (cytosol)
   Genes: HMPREF1122_RS18280 or WP_003425102.1

2. R07384
   CMP + 2 H+ + Plasmenylethanolamine ⇌ 1-Alkenyl-2-acylglycerol + CDP-ethanolamine(1-)  (cytosol)
   Genes: WP_021359537.1 or HMPREF1122_RS14000

3. CDP-glycerol polyglycerophosphate glycerophosphotransferase
   N-Acetyl-beta-D-mannosaminyl-1,4-N-acetyl-D- glucosaminyldiphosphoundecaprenol + 45 CDPglycerol ⇌ 45 CMP + 45 H+ + Prenol-45n teichoic acid  (cytosol)
   Genes: unknown gene and HMPREF1122_RS17865

4. D-alanine-polyphosphoribitol ligase
   45 D-alanine + 45 ATP + Prenol-45n teichoic acid → 45 AMP + 45 H2O + 45 Diphosphate + Prenol-45n teichoic acid-alanine substituted  (cytosol)
   Genes: HMPREF1122_RS14740 and (dltC or HMPREF1122_RS14745) and HMPREF1122_RS14735 and HMPREF1122_RS14730

5. Teichoic acid D-alanine substituted export
   Peptidoglycan polymer (n-1 subunits) + Prenol-45n teichoic acid-alanine substituted ⇌ glycerol teichoic acid (n=45), linked, D-ala substituted + Undecaprenyl phosphate  (cytosol)

6. UDP-N-acetylglucosamine:undecaprenylphosphate N-acetylglucosamine -1-phosphate transferase, EC 2.7.8.33
   UDP-N-acetyl-alpha-D-glucosamine(2-) + Undecaprenyl phosphate → UMP + Undecaprenyl diphospho N-acetyl-glucosamine  (cytosol)

7. Minor teichoic acid synthesis (n=30)
   H2O + 30 UDP-N-acetyl-D-galactosamine(2-) + 30 UDPglucose ⇌ minor teichoic acid (acetylgalactosamine glucose phosphate, n=30) + 30 UDP + 30 UMP  (cytosol)

8. teichuronic acid n=45 unlinked GalNAc-GlcA repeated
   45 UDP-N-acetyl-D-galactosamine(2-) + 45 UDP-D-glucuronate ⇌ 45 H+ + teichuronic acid (GlcA + GalNac, 45 repeating unit) + 45 UDP + 45 UMP  (cytosol)
   Genes: unknown genes and (HMPREF1122_RS15150 or HMPREF1122_RS15140) and unknown genes

9. phospho-N-acetylmuramoyl-pentapeptide-transferase (gamma-glutamate), EC 2.7.8.13
   UDP-N-acetylmuramoyl-L-alanyl-gamma-D-glutamyl-L-lysyl-D-alanyl-D-alanine + Undecaprenyl phosphate → Undecaprenyl-diphospho-N-acetylmuramoyl-L-alanyl-gamma-D-glutamyl-L-lysyl-D-alanyl-D-alanine + UMP  (cytosol)
   Genes: HMPREF1122_RS14000 or WP_021359537.1

10. UDP-N-acetylglucosamine-N-acetylmuramyl-(pentapeptide)pyrophosphoryl-undecaprenol N-acetylglucosamine transferase, EC 2.4.1.227
   Undecaprenyl-diphospho-N-acetylmuramoyl-L-alanyl-gamma-D-glutamyl-L-lysyl-D-alanyl-D-alanine + UDP-N-acetyl-alpha-D-glucosamine(2-) → H+ + Undecaprenyl-diphospho-N-acetylmuramoyl-(N-acetylglucosamine)-L-alanyl-gamma-D-glutamyl-L-lysyl-D-alanyl-D-alanine + UDP  (cytosol)
   Genes: HMPREF1122_RS14015 or WP_003426993.1

11. phospho-N-acetylmuramoyl-pentapeptide-transferase (meso-2,6-diaminopimelate), EC 2.7.8.13
   Undecaprenyl phosphate + UDP-N-acetylmuramoyl-L-alanyl-D-glutamyl-meso-2,6-diaminopimeloyl-D-alanyl-D-alanine → Undecaprenyl-diphospho-N-acetylmuramoyl-L-alanyl-D-glutamyl-meso-2,6-diaminopimeloyl-D-alanyl-D-alanine + UMP  (cytosol)
   Genes: HMPREF1122_RS14000 or WP_021359537.1

12. UDP-N-acetylglucosamine-N-acetylmuramyl-(pentapeptide)pyrophosphoryl-undecaprenol N-acetylglucosamine transferase, EC 2.4.1.227
   UDP-N-acetyl-alpha-D-glucosamine(2-) + Undecaprenyl-diphospho-N-acetylmuramoyl-L-alanyl-D-glutamyl-meso-2,6-diaminopimeloyl-D-alanyl-D-alanine → H+ + Undecaprenyl-diphospho-N-acetylmuramoyl-(N-acetylglucosamine)-L-ala-D-glu-meso-2,6-diaminopimeloyl-D-ala-D-ala + UDP  (cytosol)
   Genes: HMPREF1122_RS14015 or WP_003426993.1

13. Peptidoglycan subunit synthesis
   Peptidoglycan polymer (n-1 subunits) + H+ + Undecaprenyl-diphospho-N-acetylmuramoyl-(N-acetylglucosamine)-L-ala-D-glu-meso-2,6-diaminopimeloyl-D-ala-D-ala → Peptidoglycan polymer (n subunits) + CO2 + Undecaprenyl diphosphate  (cytosol)
   Genes: HMPREF1122_RS10450

14. undecaprenyl-diphosphatase, EC 3.6.1.27
   H2O + Undecaprenyl diphosphate → H+ + phosphate + Undecaprenyl phosphate  (cytosol)
   Genes: HMPREF1122_RS09565 or WP_021361830.1 or WP_003429092.1 or HMPREF1122_RS06905

15. Teichoic acid glucose substituted export
   Peptidoglycan polymer (n-1 subunits) + Prenol-45n teichoic acid-glucose substituted ⇌ glycerol teichoic acid (n=45), linked, glucose substituted + Undecaprenyl phosphate  (cytosol)

16. Teichoic acid unsubstituted export
   Peptidoglycan polymer (n-1 subunits) + Prenol-45n teichoic acid ⇌ glycerol teichoic acid (n=45), linked, unsubstituted + Undecaprenyl phosphate  (cytosol)

17. Polyglycerol-phosphate alpha-glucosyltransferase
   Prenol-45n teichoic acid + 45 UDPglucose ⇌ 45 H+ + Prenol-45n teichoic acid-glucose substituted + 45 UDP  (cytosol)

18. Ethanolamine ammonia-lyase, EC 4.3.1.7
   Ethanolamine → Acetaldehyde + Ammonium  (cytosol)
   Genes: HMPREF1122_RS07890 or HMPREF1122_RS07885 or (WP_021387804.1 or HMPREF1122_RS09575)

19. glucosamine-1-phosphate N-acetyltransferase, EC 2.3.1.157
   Acetyl-CoA + D-Glucosamine 1-phosphate → N-Acetyl-D-glucosamine 1-phosphate + CoA + H+  (cytosol)
   Genes: 997827.4.441_5_4.peg

20. Hexadecanoyl(palmitoyl)-glycerol-3-phosphate O-acyltransferase
   Glycerol 3-phosphate + fa6coa,Iso-C16:0 CoA Isohexadecanoyl-CoA ⇌ 1-hexadecanoyl-sn-glycerol 3-phosphate + CoA  (cytosol)
   Genes: plsY or (HMPREF1122_RS14115 and HMPREF1122_RS08845)

21. isoheptadecanoyl-UDP-glucosyltransferase (monoglucosyl)
   1,2-Diisoheptadecanoyl-sn-glycerol + UDPglucose ⇌ H+ + Monoglucosyl-1,2 diisoheptadecanoylglycerol + UDP  (cytosol)
   Genes: HMPREF1122_RS15385

22. isoheptadecanoyl-UDP-glucosyltransferase (diglucosyl)
   Monoglucosyl-1,2 diisoheptadecanoylglycerol + UDPglucose ⇌ Diglucosyl-1,2 diisoheptadecanoylglycerol + H+ + UDP  (cytosol)
   Genes: HMPREF1122_RS15385

23. isoheptadecanoyl-lipoteichoic acid synthesis (n=24), linked, unsubstituted, EC 2.7.8.12
   24 CDPglycerol + Diglucosyl-1,2 diisoheptadecanoylglycerol ⇌ 24 CMP + 24 H+ + Isoheptadecanoyllipoteichoic acid (n=24), linked, unsubstituted  (cytosol)
   Genes: HMPREF1122_RS17865

24. Isoheptadecanoyl-lipoteichoic acid synthesis n=24 unlinked D-alanine substituted
   24 D-alanine + 24 ATP + Isoheptadecanoyllipoteichoic acid (n=24), linked, unsubstituted → 24 AMP + 24 H2O + Isoheptadecanoyllipoteichoic acid (n=24), linked, D-alanine substituted + 24 Diphosphate  (cytosol)
   Genes: HMPREF1122_RS14730

25. isopentadecanoyl-UDP-glucosyltransferase (monoglucosyl)
   1,2-Diisopentadecanoyl-sn-glycerol + UDPglucose ⇌ H+ + Monoglucosyl-1,2 diisopentadecanoylglycerol + UDP  (cytosol)
   Genes: HMPREF1122_RS15385

26. isopentadecanoyl-UDP-glucosyltransferase (diglucosyl)
   Monoglucosyl-1,2 diisopentadecanoylglycerol + UDPglucose ⇌ Diglucosyl-1,2 diisopentadecanoylglycerol + H+ + UDP  (cytosol)
   Genes: HMPREF1122_RS15385

27. isopentadecanoyl-lipoteichoic acid synthesis (n=24), linked, unsubstituted, EC 2.7.8.12
   24 CDPglycerol + Diglucosyl-1,2 diisopentadecanoylglycerol ⇌ 24 CMP + 24 H+ + Isopentadecanoyllipoteichoic acid (n=24), linked, unsubstituted  (cytosol)
   Genes: HMPREF1122_RS17865

28. Isopentadecanoyl-lipoteichoic acid synthesis n=24 unlinked D-alanine substituted
   24 D-alanine + 24 ATP + Isopentadecanoyllipoteichoic acid (n=24), linked, unsubstituted → 24 AMP + 24 H2O + Isopentadecanoyllipoteichoic acid (n=24), linked, D-alanine substituted + 24 Diphosphate  (cytosol)
   Genes: HMPREF1122_RS14730

29. isotetradecanoyl-UDP-glucosyltransferase (monoglucosyl)
   1,2-Diisotetradecanoyl-sn-glycerol + UDPglucose ⇌ H+ + Monoglucosyl-1,2 diisotetradecanoylglycerol + UDP  (cytosol)
   Genes: HMPREF1122_RS15385

30. isotetradecanoyl-UDP-glucosyltransferase (diglucosyl)
   Monoglucosyl-1,2 diisotetradecanoylglycerol + UDPglucose ⇌ Diglucosyl-1,2 diisotetradecanoylglycerol + H+ + UDP  (cytosol)
   Genes: HMPREF1122_RS15385

31. isotetradecanoyl-lipoteichoic acid synthesis (n=24), linked, unsubstituted, EC 2.7.8.12
   24 CDPglycerol + Diglucosyl-1,2 diisotetradecanoylglycerol ⇌ 24 CMP + 24 H+ + Isotetradecanoyllipoteichoic acid (n=24), linked, unsubstituted  (cytosol)
   Genes: HMPREF1122_RS17865

32. Isotetradecanoyl-lipoteichoic acid synthesis n=24 unlinked D-alanine substituted
   24 D-alanine + 24 ATP + Isotetradecanoyllipoteichoic acid (n=24), linked, unsubstituted → 24 AMP + 24 H2O + Isotetradecanoyllipoteichoic acid (n=24), linked, D-alanine substituted + 24 Diphosphate  (cytosol)
   Genes: HMPREF1122_RS14730

33. isohexadecanoyl-UDP-glucosyltransferase (monoglucosyl)
   1,2-Diisohexadecanoyl-sn-glycerol + UDPglucose ⇌ H+ + Monoglucosyl-1,2 diisohexadecanoylglycerol + UDP  (cytosol)
   Genes: HMPREF1122_RS15385

34. isohexadecanoyl-UDP-glucosyltransferase (diglucosyl)
   Monoglucosyl-1,2 diisohexadecanoylglycerol + UDPglucose ⇌ Diglucosyl-1,2 diisohexadecanoylglycerol + H+ + UDP  (cytosol)
   Genes: HMPREF1122_RS15385

35. isohexadecanoyl-lipoteichoic acid synthesis (n=24), linked, unsubstituted, EC 2.7.8.12
   24 CDPglycerol + Diglucosyl-1,2 diisohexadecanoylglycerol ⇌ 24 CMP + 24 H+ + Isohexadecanoyllipoteichoic acid (n=24), linked, unsubstituted  (cytosol)
   Genes: HMPREF1122_RS17865

36. Isohexadecanoyl-lipoteichoic acid synthesis n=24 unlinked D-alanine substituted
   24 D-alanine + 24 ATP + Isohexadecanoyllipoteichoic acid (n=24), linked, unsubstituted → 24 AMP + 24 H2O + Isohexadecanoyllipoteichoic acid (n=24), linked, D-alanine substituted + 24 Diphosphate  (cytosol)
   Genes: HMPREF1122_RS14730

37. Myristoyl-UDP-glucosyltransferase monoglucosyl
   1,2-Diacyl-sn-glycerol (ditetradecanoyl, n-C14:0) + UDPglucose ⇌ H+ + Monoglucosyl-1,2 dimyristoylglycerol + UDP  (cytosol)
   Genes: HMPREF1122_RS15385

38. Myristoyl-UDP-glucosyltransferase diglucosyl
   Monoglucosyl-1,2 dimyristoylglycerol + UDPglucose ⇌ Diglucosyl-1,2 dimyristoylglycerol + H+ + UDP  (cytosol)
   Genes: HMPREF1122_RS15385

39. myristoyl-lipoteichoic acid synthesis (n=24), linked, unsubstituted, EC 2.7.8.12
   24 CDPglycerol + Diglucosyl-1,2 dimyristoylglycerol ⇌ 24 CMP + 24 H+ + Myristoyllipoteichoic acid (n=24), linked, unsubstituted  (cytosol)
   Genes: HMPREF1122_RS17865

40. Myristoyl-lipoteichoic acid synthesis n=24 unlinked D-alanine substituted
   24 D-alanine + 24 ATP + Myristoyllipoteichoic acid (n=24), linked, unsubstituted → 24 AMP + 24 H2O + Myristoyllipoteichoic acid (n=24), linked, D-alanine substituted + 24 Diphosphate  (cytosol)
   Genes: HMPREF1122_RS14730

41. phosphoglucosamine mutase, EC 5.4.2.10
   D-Glucosamine 1-phosphate ⇌ D-Glucosamine 6-phosphate  (cytosol)
   Genes: 997827.4.237_3.peg

42. Palmitoyl-UDP-glucosyltransferase monoglucosyl
   1,2-Diacyl-sn-glycerol (dihexadecanoyl, n-C16:0) + UDPglucose ⇌ H+ + Monoglucosyl-1,2 dipalmitoylglycerol + UDP  (cytosol)
   Genes: HMPREF1122_RS15385

43. Palmitoyl-UDP-glucosyltransferase diglucosyl
   Monoglucosyl-1,2 dipalmitoylglycerol + UDPglucose ⇌ Diglucosyl-1,2 dipalmitoylglycerol + H+ + UDP  (cytosol)
   Genes: HMPREF1122_RS15385

44. palmitoyl-lipoteichoic acid synthesis (n=24), linked, unsubstituted, EC 2.7.8.12
   24 CDPglycerol + Diglucosyl-1,2 dipalmitoylglycerol ⇌ 24 CMP + 24 H+ + Palmitoyllipoteichoic acid (n=24), linked, unsubstituted  (cytosol)
   Genes: HMPREF1122_RS17865

45. Palmitoyl-lipoteichoic acid synthesis n=24 unlinked D-alanine substituted
   24 D-alanine + 24 ATP + Palmitoyllipoteichoic acid (n=24), linked, unsubstituted → 24 AMP + 24 H2O + Palmitoyllipoteichoic acid (n=24), linked, D-alanine substituted + 24 Diphosphate  (cytosol)
   Genes: HMPREF1122_RS14730

46. Stearoyl-glycerol-3-phosphate O-acyltransferase
   Glycerol 3-phosphate + Stearoyl-CoA (n-C18:0CoA) → 1-octadecanoyl-sn-glycerol 3-phosphate + CoA  (cytosol)
   Genes: plsY or (HMPREF1122_RS08845 and HMPREF1122_RS14115)

47. Stearoyl-UDP-glucosyltransferase monoglucosyl
   1,2-Diacyl-sn-glycerol (dioctadecanoyl, n-C18:0) + UDPglucose → H+ + Monoglucosyl-1,2 distearoylglycerol + UDP  (cytosol)
   Genes: HMPREF1122_RS15385

48. Stearoyl-UDP-glucosyltransferase diglucosyl
   Monoglucosyl-1,2 distearoylglycerol + UDPglucose → Diglucosyl-1,2 distearoylglycerol + H+ + UDP  (cytosol)
   Genes: HMPREF1122_RS15385

49. stearoyl-lipoteichoic acid synthesis (n=24), linked, unsubstituted, EC 2.7.8.12
   24 CDPglycerol + Diglucosyl-1,2 distearoylglycerol ⇌ 24 CMP + 24 H+ + Stearoyllipoteichoic acid (n=24), linked, unsubstituted  (cytosol)
   Genes: HMPREF1122_RS17865

50. Stearoyl-lipoteichoic acid synthesis n=24 unlinked D-alanine substituted
   24 D-alanine + 24 ATP + Stearoyllipoteichoic acid (n=24), linked, unsubstituted → 24 AMP + 24 H2O + 24 Diphosphate + Stearoyllipoteichoic acid (n=24), linked, D-alanine substituted  (cytosol)
   Genes: HMPREF1122_RS14730

51. Tetradecanoyl-CoA(myristoyl)-glycerol-3-phosphate O-acyltransferase
   Glycerol 3-phosphate + Tetradecanoyl-CoA (n-C14:0CoA) ⇌ 1-tetradecanoyl-sn-glycerol 3-phosphate + CoA  (cytosol)
   Genes: plsY or (HMPREF1122_RS14115 and HMPREF1122_RS08845)

52. anteisopentadecanoyl-lipoteichoic acid synthesis (n=24), linked, unsubstituted, EC 2.7.8.12
   24 CDPglycerol + Diglucosyl-1,2 dianteisopentadecanoylglycerol ⇌ Anteisopentadecanoyllipoteichoic acid (n=24), linked, unsubstituted + 24 CMP + 24 H+  (cytosol)
   Genes: HMPREF1122_RS17865

53. Anteisopentadecanoyl-lipoteichoic acid synthesis n=24 unlinked D-alanine substituted
   Anteisopentadecanoyllipoteichoic acid (n=24), linked, unsubstituted + 24 D-alanine + 24 ATP → Anteisopentadecanoyllipoteichoic acid (n=24), linked, D-alanine substituted + 24 AMP + 24 H2O + 24 Diphosphate  (cytosol)
   Genes: HMPREF1122_RS14730

54. anteisoheptadecanoyl-lipoteichoic acid synthesis (n=24), linked, unsubstituted, EC 2.7.8.12
   24 CDPglycerol + Diglucosyl-1,2 dianteisoheptadecanoylglycerol ⇌ Anteisoheptadecanoyllipoteichoic acid (n=24), linked, unsubstituted + 24 CMP + 24 H+  (cytosol)
   Genes: HMPREF1122_RS17865

55. Anteisoheptadecanoyl-lipoteichoic acid synthesis n=24 unlinked D-alanine substituted
   Anteisoheptadecanoyllipoteichoic acid (n=24), linked, unsubstituted + 24 D-alanine + 24 ATP → Anteisoheptadecanoyllipoteichoic acid (n=24), linked, D-alanine substituted + 24 AMP + 24 H2O + 24 Diphosphate  (cytosol)
   Genes: HMPREF1122_RS14730

56. UDP-N-acetylenolpyruvoylglucosamine reductase, EC 1.1.1.158
   H+ + NADPH + UDP-N-acetyl-3-O-(1-carboxyvinyl)-D-glucosamine → NADP+ + UDP-N-acetylmuramate  (cytosol)
   Genes: HMPREF1122_RS06800 or WP_009894000.1

57. UDP-N-acetylmuramoyl-L-alanine synthetase, EC 6.3.2.8
   L-alanine + ATP + UDP-N-acetylmuramate → ADP + H+ + phosphate + UDP-N-acetylmuramoyl-L-alanine  (cytosol)
   Genes: HMPREF1122_RS16285

58. UDP-N-acetylmuramoyl-L-alanyl-D-glutamate synthetase, EC 6.3.2.9
   ATP + D-Glutamate + UDP-N-acetylmuramoyl-L-alanine → ADP + H+ + phosphate + UDP-N-acetylmuramoyl-L-alanyl-D-glutamate  (cytosol)
   Genes: WP_003426998.1 or HMPREF1122_RS14005

59. UDP-N-acetylmuramoyl-L-alanyl-D-glutamate:L-lysine ligase
   ATP + L-lysine + UDP-N-acetylmuramoyl-L-alanyl-D-glutamate ⇌ ADP + H+ + phosphate + UDP-N-acetylmuramoyl-L-alanyl-alpha-D-glutamyl-L-lysine  (cytosol)
   Genes: HMPREF1122_RS16600 or WP_003425825.1

60. UDP-N-acetylmuramoyl-L-alanyl-D-glutamyl-meso-2,6-diaminopimelate synthetase, EC 6.3.2.13
   meso-2,6-Diaminoheptanedioate + ATP + UDP-N-acetylmuramoyl-L-alanyl-D-glutamate → ADP + H+ + phosphate + UDP-N-acetylmuramoyl-L-alanyl-D-gamma-glutamyl-meso-2,6-diaminopimelate  (cytosol)
   Genes: HMPREF1122_RS13945

61. UDP-N-acetylmuramoyl-L-alanyl-D-glutamyl-meso-2,6-diaminopimeloyl-D-alanyl-D-alanine synthetase, EC 6.3.2.15
   D-Alanyl-D-alanine + ATP + UDP-N-acetylmuramoyl-L-alanyl-D-gamma-glutamyl-meso-2,6-diaminopimelate → ADP + H+ + phosphate + UDP-N-acetylmuramoyl-L-alanyl-D-glutamyl-meso-2,6-diaminopimeloyl-D-alanyl-D-alanine  (cytosol)

62. Undecaprenyl diphosphate synthase, EC 2.5.1.31
   Farnesyl diphosphate + 8 Isopentenyl diphosphate → 8 Diphosphate + Undecaprenyl diphosphate  (cytosol)
   Genes: HMPREF1122_RS01865 or HMPREF1122_RS15200

Genes: HMPREF1122_RS18280, WP_003425102.1, HMPREF1122_RS14740, dltC, HMPREF1122_RS14745, HMPREF1122_RS14735, HMPREF1122_RS14730, HMPREF1122_RS16600, WP_003425825.1, WP_021359537.1, HMPREF1122_RS14000, HMPREF1122_RS17865, HMPREF1122_RS07890, HMPREF1122_RS07885, WP_021387804.1, HMPREF1122_RS09575, 997827.4.441_5_4.peg, plsY, HMPREF1122_RS14115, HMPREF1122_RS08845, HMPREF1122_RS15385, HMPREF1122_RS10450, 997827.4.237_3.peg, HMPREF1122_RS15150, HMPREF1122_RS15140, HMPREF1122_RS13945, HMPREF1122_RS14015, WP_003426993.1, WP_003426998.1, HMPREF1122_RS14005, HMPREF1122_RS16285, HMPREF1122_RS06800, WP_009894000.1, HMPREF1122_RS09565, WP_021361830.1, WP_003429092.1, HMPREF1122_RS06905, HMPREF1122_RS01865, HMPREF1122_RS15200

Subsystem: Cell wall biosynthesis